NAD metabolism in Streptococcus agalactiae CCUG 44110
Subsystem of AGORA2 Streptococcus agalactiae CCUG 44110, a genome-scale metabolic model of Streptococcus agalactiae CCUG 44110, version 2.01. It holds 14 reactions and 17 genes.

1. NAD Kinase (NADK), EC 2.7.1.23
   ATP + NAD+ => ADP + H+ + NADP+  (cytosol)
   Genes: SAG0072_RS115935

2. NAD kinase (dTTP) (NADK2), EC 2.7.1.23
   dTTP + NAD+ => dTDP + H+ + NADP+  (cytosol)
   Genes: SAG0072_RS115935

3. nicotinamide-nucleotide adenylyltransferase (NMNAT), EC 2.7.7.1, 2.7.7.18
   ATP + H+ + NMN => NAD+ + Diphosphate  (cytosol)
   Genes: SAG0072_RS114675

4. NMN phosphatase (NMNPH), EC 3.1.3.2
   ADP + H+ + NMN => ATP + N-Ribosylnicotinamide  (cytosol)
   Genes: SAG0072_RS111260

5. Purine-Nucleoside Phosphorylase (PNP), EC 2.4.2.-, 2.4.2.1
   phosphate + N-Ribosylnicotinamide <=> H+ + Nicotinamide + alpha-D-Ribose 1-phosphate  (cytosol)
   Genes: (SAG0072_RS116370 or SAG0072_RS116380) or SAG0072_RS116380 or (WP_000173383.1 or deoD)

6. nicotinamidase (NNAM), EC 3.5.1.19
   H2O + Nicotinamide => Nicotinate + Ammonium  (cytosol)
   Genes: SAG0072_RS114735

7. NAPRTase (NAPRT), EC 2.4.2.11
   H+ + Nicotinate + 5-Phospho-alpha-D-ribose 1-diphosphate => Nicotinate D-ribonucleotide + Diphosphate  (cytosol)
   Genes: SAG0072_RS112165 or QOR44_RS01680

8. Nicotinate-Nucleotide Adenylyltransferase (NNATr), EC 2.7.7.1, 2.7.7.18
   ATP + H+ + Nicotinate D-ribonucleotide => Deamino-NAD+ + Diphosphate  (cytosol)
   Genes: 1105264.3.1324_4.peg

9. NAD synthase (nh3) (NADS1), EC 6.3.1.5, 6.3.5.1
   ATP + Deamino-NAD+ + Ammonium => AMP + H+ + NAD+ + Diphosphate  (cytosol)
   Genes: 1105264.3.1838.peg

10. NAD Synthase (Glutamine-Hydrolysing) (NADS2), EC 6.3.5.1
   ATP + Deamino-NAD+ + L-glutamine + H2O => AMP + L-glutamate + H+ + NAD+ + Diphosphate  (cytosol)
   Genes: WP_017645948.1

11. Nicotinate-nucleotide dimethylbenzimidazole phosphoribosyltransferase (NNDMBRT), EC 2.4.2.21
   5,6-Dimethylbenzimidazole + Nicotinate D-ribonucleotide => N1-(5-Phospho-alpha-D-ribosyl)-5,6-dimethylbenzimidazole + H+ + Nicotinate  (cytosol)

12. nucleotide phosphatase (NP1_r), EC 2.4.2.1
   H+ + Nicotinate + alpha-D-Ribose 1-phosphate <=> Nicotinate D-ribonucleoside + phosphate  (cytosol)
   Genes: (SAG0072_RS116370 or SAG0072_RS116380) or (WP_000173383.1 or deoD)

13. Nicotinate D-Ribonucleotide Phosphohydrolase (NT5C), EC 3.1.3.-, 3.1.3.5
   H2O + Nicotinate D-ribonucleotide => Nicotinate D-ribonucleoside + phosphate  (cytosol)
   Genes: SAG0072_RS116810

14. NADH peroxidase (NPR)
   Hydrogen peroxide + H+ + NADH => 2 H2O + NAD+  (cytosol)
   Genes: (SAG0072_RS112070 or QOR44_RS01585 or SAG0072_RS111430) or (SAG0072_RS111430 or SAG0072_RS112070 or QOR44_RS01585)

Genes: SAG0072_RS115935, 1105264.3.1838.peg, WP_017645948.1, SAG0072_RS112165, QOR44_RS01680, SAG0072_RS114675, SAG0072_RS111260, SAG0072_RS114735, 1105264.3.1324_4.peg, SAG0072_RS116370, SAG0072_RS116380, WP_000173383.1, deoD, SAG0072_RS112070, QOR44_RS01585, SAG0072_RS111430, SAG0072_RS116810